A KEGG organism pathway
Organism: Microbulbifer sp. A4B17 (Prokaryotes > Bacteria > other Gammaproteobacteria > Microbulbifer)
Derived from the reference map by orthology, which does not show that the pathway is active here.

[Reactions]
L-Asparagine => L-Aspartate. L-Asparagine + H2O <=> L-Aspartate + Ammonia (R00485, EC 3.5.1.1). Catalysed by L-asparaginase: ansA (BTJ40_15765).
3-Cyano-L-alanine => gamma-Glutamyl-beta-cyanoalanine. 3-Cyano-L-alanine + L-Glutamate <=> gamma-Glutamyl-beta-cyanoalanine + H2O (R03970, EC 2.3.2.2). Catalysed by gamma-glutamyltranspeptidase / glutathione hydrolase: ggt (BTJ40_21580).
3-Aminopropiononitrile => gamma-Glutamyl-beta-aminopropiononitrile. 3-Aminopropiononitrile + L-Glutamate <=> gamma-Glutamyl-beta-aminopropiononitrile + H2O (R03971, EC 2.3.2.2). Catalysed by gamma-glutamyltranspeptidase / glutathione hydrolase: ggt.
Dhurrin => (S)-4-Hydroxymandelonitrile. Dhurrin + H2O <=> (S)-4-Hydroxymandelonitrile + beta-D-Glucose (R10035, EC 3.2.1.21). Catalysed by beta-glucosidase: BTJ40_06380.
Glycine <=> L-Serine. 5,10-Methylenetetrahydrofolate + Glycine + H2O <=> Tetrahydrofolate + L-Serine (R00945, EC 2.1.2.1). Catalysed by glycine hydroxymethyltransferase: glyA (BTJ40_19145).
Prunasin => Mandelonitrile. Prunasin + H2O <=> Mandelonitrile + D-Glucose (R02558, EC 3.2.1.21). Catalysed by beta-glucosidase: BTJ40_06380.
Amygdalin => Prunasin. Prunasin + D-Glucose <=> Amygdalin + H2O (R02985, EC 3.2.1.21). Catalysed by beta-glucosidase: BTJ40_06380.
Lotaustralin => (2R)-2-Hydroxy-2-methylbutanenitrile. Lotaustralin + H2O <=> (2R)-2-Hydroxy-2-methylbutanenitrile + beta-D-Glucose (R10039, EC 3.2.1.21). Catalysed by beta-glucosidase: BTJ40_06380.
Linamarin => Acetone cyanohydrin. Linamarin + H2O <=> Acetone cyanohydrin + beta-D-Glucose (R10040, EC 3.2.1.21). Catalysed by beta-glucosidase: BTJ40_06380.

This pathway is Cyanoamino acid metabolism - Microbulbifer sp. A4B17.
KEGG pathway mii00460
Class: Metabolism > Metabolism of other amino acids
